glycerol-3-phosphate to cytochrome bo oxidase electron transfer in Acinetobacter baylyi ADP1
Subsystem of Published model iAbaylyiV4, a genome-scale metabolic model of Acinetobacter baylyi ADP1. It holds 1 reaction and 1 gene.
The model file names no subsystems; reactions are grouped by the subsystem or pathway that their identifiers have in BiGG, VMH, KEGG or MetaCyc, so a group may be only a fragment of its pathway.

reaction | equation | compartment | EC | gene rule | PMID
GLYC3PDEHYDROG-RXN: glycerol-3-phosphate dehydrogenase | fad + glycerol-3-phosphate → dihydroxy-acetone-phosphate + fadh2 | cytosol | - | glpD [ACIAD2844] | -